A KEGG organism pathway
Organism: Granulosicoccus antarcticus (Prokaryotes > Bacteria > other Gammaproteobacteria > Granulosicoccus) (part 8 of 10)
Projected from a reference pathway through KEGG orthologs, so not all of it need apply to this organism.

Further reactions
dGTP <=> Deoxyguanosine. dGTP + H2O <=> Deoxyguanosine + Triphosphate (R01856, EC 3.1.5.1). Catalysed by dGTPase: dgt (IMCC3135_07970).
Deoxyguanosine <=> dGMP. dGMP + H2O <=> Deoxyguanosine + Orthophosphate (R01968, EC 3.1.3.5). Catalysed by 5'-nucleotidase: nagD; 5'/3'-nucleotidase: surE; 5'-nucleotidase / UDP-sugar diphosphatase: yfkN_2.
Dihydrofolate <=> Folate. Dihydrofolate + NAD+ <=> Folate + NADH + H+ (R02235, EC 1.5.1.3). Catalysed by dihydrofolate reductase: dfrA.
Folate <=> Tetrahydrofolate. Tetrahydrofolate + 2 NAD+ <=> Folate + 2 NADH + 2 H+ (R00937, EC 1.5.1.3). Catalysed by dihydrofolate reductase: dfrA.
Tetrahydrofolate <=> 10-Formyltetrahydrofolate. 10-Formyltetrahydrofolate + H2O <=> Formate + Tetrahydrofolate (R00944, EC 3.5.1.10). Catalysed by formyltetrahydrofolate deformylase: purU_2 (IMCC3135_24200).
Folinic acid <=> 5,10-Methenyltetrahydrofolate. ATP + Folinic acid + H+ <=> ADP + Orthophosphate + 5,10-Methenyltetrahydrofolate (R02301, EC 6.3.3.2). Catalysed by 5-formyltetrahydrofolate cyclo-ligase: ygfA (IMCC3135_29655).
Tetrahydrofolate <=> 10-Formyltetrahydrofolate. L-Methionyl-tRNA + 10-Formyltetrahydrofolate <=> Tetrahydrofolate + N-Formylmethionyl-tRNA (R03940, EC 2.1.2.9). Catalysed by methionyl-tRNA formyltransferase: fmt (IMCC3135_06785), arnA (IMCC3135_27335).
Tetrahydrofolate <=> 5,10-Methenyltetrahydrofolate. 5'-Phosphoribosylglycinamide + 5,10-Methenyltetrahydrofolate + H2O <=> 5'-Phosphoribosyl-N-formylglycinamide + Tetrahydrofolate (R04326, EC 2.1.2.2). Catalysed by phosphoribosylglycinamide formyltransferase 1: purN.
Folate <=> Tetrahydrofolate. Tetrahydrofolate + 2 NADP+ <=> Folate + 2 NADPH + 2 H+ (R00940, EC 1.5.1.3). Catalysed by dihydrofolate reductase: dfrA.
Dihydrofolate <=> Folate. Dihydrofolate + NADP+ <=> Folate + NADPH + H+ (R02236, EC 1.5.1.3). Catalysed by dihydrofolate reductase: dfrA.
L-Methionine <=> Methanethiol. O-Acetyl-L-homoserine + Methanethiol <=> L-Methionine + Acetate (R00651, EC 2.5.1.49). Catalysed by O-acetylhomoserine (thiol)-lyase: mgl_2 (IMCC3135_25190), mgl_3 (IMCC3135_29615).
Thiosulfate <=> Sulfite. Thiosulfate + Cyanide ion <=> Sulfite + Thiocyanate (R01931, EC 2.8.1.1). Catalysed by thiosulfate/3-mercaptopyruvate sulfurtransferase: rhdA_1, sseA, rhdA_2; thiosulfate sulfurtransferase: glpE_2 (IMCC3135_22230).
P1,P4-Bis(5'-adenosyl)tetraphosphate <=> ADP. P1,P4-Bis(5'-adenosyl)tetraphosphate + H2O <=> 2 ADP (R00125, EC 3.6.1.41). Catalysed by bis(5'-nucleosyl)-tetraphosphatase (symmetrical): apaH (IMCC3135_10510).
AMP <=> Adenine. AMP + H2O <=> Adenine + D-Ribose 5-phosphate (R00182, EC 3.2.2.4). Catalysed by AMP nucleosidase: amn (IMCC3135_08045).
Adenosine <=> Adenine. Adenosine + H2O <=> Adenine + D-Ribose (R01245, EC 3.2.2.1). Catalysed by purine nucleosidase: rihB_2.
Adenosine <=> Adenine. Adenosine + Orthophosphate <=> Adenine + alpha-D-Ribose 1-phosphate (R01561, EC 2.4.2.1). Catalysed by purine-nucleoside/S-methyl-5'-thioadenosine phosphorylase / adenosine deaminase: yfiH.
AMP <=> Adenine. AMP + Diphosphate <=> Adenine + 5-Phospho-alpha-D-ribose 1-diphosphate (R00190, EC 2.4.2.7). Catalysed by adenine phosphoribosyltransferase: apt (IMCC3135_25180).
ATP <=> AMP. ATP + H2O <=> AMP + Diphosphate (R00087, EC 3.6.1.9). Catalysed by nucleoside triphosphate diphosphatase: mazG.
ATP <=> 3',5'-Cyclic AMP. ATP <=> 3',5'-Cyclic AMP + Diphosphate (R00089, EC 4.6.1.1). Catalysed by adenylate cyclase: IMCC3135_23270, cyaA_6.
3',5'-Cyclic AMP <=> AMP. 3',5'-Cyclic AMP + H2O <=> AMP (R00191, EC 3.1.4.53). Catalysed by 3',5'-cyclic-AMP phosphodiesterase: cpdA_1 (IMCC3135_18420).
dATP <=> dADP. dATP + Pyruvate <=> dADP + Phosphoenolpyruvate (R01138, EC 2.7.1.40). Catalysed by pyruvate kinase: ttuE.
dADP <=> dAMP. ATP + dAMP <=> ADP + dADP (R01547, EC 2.7.4.3). Catalysed by adenylate kinase: adk.
dAMP <=> Deoxyadenosine. dAMP + H2O <=> Deoxyadenosine + Orthophosphate (R02088, EC 3.1.3.5). Catalysed by 5'-nucleotidase: nagD; 5'/3'-nucleotidase: surE; 5'-nucleotidase / UDP-sugar diphosphatase: yfkN_2.
Sulfite <=> Sulfate. Sulfite + Quinone + H2O <=> Sulfate + Hydroquinone (R11487, EC 1.8.5.6). Catalysed by sulfite dehydrogenase (quinone) subunit SoeA: ttrA (IMCC3135_05370); sulfite dehydrogenase (quinone) subunit SoeB: ttrB (IMCC3135_05375).
L-Methionine <=> Methanethiol. L-Methionine + H2O <=> Methanethiol + Ammonia + 2-Oxobutanoate (R00654, EC 4.4.1.11). Catalysed by methionine-gamma-lyase: mdeA (IMCC3135_27095).
Cob(I)yrinate a,c diamide <=> Adenosyl cobyrinate a,c diamide. Cob(I)yrinate a,c diamide + ATP <=> Adenosyl cobyrinate a,c diamide + Triphosphate (R05220, EC 2.5.1.17). Catalysed by cob(I)alamin adenosyltransferase: yvqK; cob(I)alamin adenosyltransferase: btuR.
1-(5'-Phosphoribosyl)-5-amino-4-imidazolecarboxamide <=> 5-Amino-4-imidazolecarboxyamide. 1-(5'-Phosphoribosyl)-5-amino-4-imidazolecarboxamide + Diphosphate <=> 5-Amino-4-imidazolecarboxyamide + 5-Phospho-alpha-D-ribose 1-diphosphate (R04378, EC 2.4.2.7). Catalysed by adenine phosphoribosyltransferase: apt.
Inosine <=> Hypoxanthine. Inosine + H2O <=> Hypoxanthine + D-Ribose (R01770, EC 3.2.2.1). Catalysed by purine nucleosidase: rihB_2.
Hypoxanthine <=> Adenine. Adenine + H2O <=> Hypoxanthine + Ammonia (R01244, EC 3.5.4.2). Catalysed by adenine deaminase: adeC (IMCC3135_05740), ade2 (IMCC3135_20505).
Dimethylallyl diphosphate <=> tRNA containing 6-isopentenyladenosine. Dimethylallyl diphosphate + tRNA adenine <=> Diphosphate + tRNA containing 6-isopentenyladenosine (R01122, EC 2.5.1.75). Catalysed by tRNA dimethylallyltransferase: miaA (IMCC3135_11785).
alpha-D-Glucose <=> D-Fructose (R00878, EC 5.3.1.5). Catalysed by xylose isomerase: xylA_1 (IMCC3135_19470), xylA_2 (IMCC3135_31305).
D-Fructose <=> D-Fructose 6-phosphate. ATP + D-Fructose <=> ADP + D-Fructose 6-phosphate (R00760, EC 2.7.1.4). Catalysed by fructokinase: kdgK_2 (IMCC3135_12185).
D-Fructose 1-phosphate <=> Glycerone phosphate. D-Fructose 1-phosphate <=> Glycerone phosphate + D-Glyceraldehyde (R02568, EC 4.1.2.13). Catalysed by fructose-bisphosphate aldolase, class I: IMCC3135_10800; fructose-bisphosphate aldolase, class II: fba_1, fba_2; fructose-bisphosphate aldolase, class I: fbaB.
alpha-D-Glucose <=> beta-D-Glucose (R01602, EC 5.1.3.3). Catalysed by aldose 1-epimerase: galM.
beta-D-Glucose <=> beta-D-Glucose 6-phosphate. ATP + beta-D-Glucose <=> ADP + beta-D-Glucose 6-phosphate (R01600, EC 2.7.1.2). Catalysed by glucokinase: glk.
CTP <=> CMP. CTP + H2O <=> CMP + Diphosphate (R00515, EC 3.6.1.9, 3.6.1.-). Catalysed by nucleoside triphosphate diphosphatase: mazG; nucleoside triphosphate pyrophosphatase: yhdE (IMCC3135_30385).
CMP <=> Cytidine. CMP + H2O <=> Cytidine + Orthophosphate (R00511, EC 3.1.3.5). Catalysed by 5'-nucleotidase: nagD; 5'/3'-nucleotidase: surE; 5'-nucleotidase / UDP-sugar diphosphatase: yfkN_2.
Uracil <=> Cytosine. Cytosine + H2O <=> Uracil + Ammonia (R00974, EC 3.5.4.1). Catalysed by cytosine/creatinine deaminase: tadA_2 (IMCC3135_27250).
Uracil <=> Pseudouridine 5'-phosphate. Uracil + D-Ribose 5-phosphate <=> Pseudouridine 5'-phosphate + H2O (R01055, EC 4.2.1.70). Catalysed by pseudouridylate synthase: psuG (IMCC3135_07080).
CDP <=> CMP. ATP + CMP <=> ADP + CDP (R00512, EC 2.7.4.25). Catalysed by CMP/dCMP kinase: cmk (IMCC3135_25710).
dCTP <=> dUTP. dCTP + H2O <=> dUTP + Ammonia (R02325, EC 3.5.4.13). Catalysed by dCTP deaminase: dcd (IMCC3135_01550).
dUDP <=> dUMP. ATP + dUMP <=> ADP + dUDP (R02098, EC 2.7.4.9). Catalysed by dTMP kinase: tmk_1, tmk_2.
L-Lysine <=> (3S)-3,6-Diaminohexanoate (R00461, EC 5.4.3.2). Catalysed by lysine 2,3-aminomutase: kamA (IMCC3135_04800).
D-Lysine <=> 6-Amino-2-oxohexanoate. D-Lysine + 2-Oxo acid <=> 6-Amino-2-oxohexanoate + D-Amino acid (R02851, EC 2.6.1.21). Catalysed by D-alanine transaminase: dat.
Cadaverine <=> 5-Aminopentanal. Cadaverine + H2O + Oxygen <=> 5-Aminopentanal + Ammonia + Hydrogen peroxide (R06740, EC 1.4.3.21). Catalysed by primary-amine oxidase: maoII (IMCC3135_14110), IMCC3135_14115.
L-Serine <=> D-Serine (R00589, EC 5.1.1.10). Catalysed by amino-acid racemase: IMCC3135_19175.
L-Serine <=> Dehydroalanine. L-Serine <=> Dehydroalanine + H2O (R00590, EC 4.3.1.17). Catalysed by L-serine dehydratase: sdaA, sdaB.
L-Serine <=> 5,10-Methylenetetrahydromethanopterin. L-Serine + 5,6,7,8-Tetrahydromethanopterin <=> 5,10-Methylenetetrahydromethanopterin + Glycine + H2O (R09099, EC 2.1.2.1). Catalysed by glycine hydroxymethyltransferase: glyA2_1, glyA2_2.
Chitobiose <=> N-Acetyl-D-glucosamine. Chitobiose + H2O <=> 2 N-Acetyl-D-glucosamine (R00022, EC 3.2.1.52). Catalysed by hexosaminidase: chb.
Uroporphyrinogen I <=> Coproporphyrinogen I. Uroporphyrinogen I <=> Coproporphyrinogen I + 4 CO2 (R04972, EC 4.1.1.37). Catalysed by uroporphyrinogen decarboxylase: hemE.
Protoporphyrin <=> Magnesium protoporphyrin. ATP + Protoporphyrin + Magnesium cation + H2O <=> ADP + Orthophosphate + Magnesium protoporphyrin + 2 H+ (R03877, EC 6.6.1.1). Catalysed by magnesium chelatase subunit I: bchI (IMCC3135_08660).
Heme <=> Heme O. Heme + H2O + trans,trans-Farnesyl diphosphate <=> Heme O + Diphosphate (R07411, EC 2.5.1.141). Catalysed by heme o synthase: ctaB (IMCC3135_05215).
Heme O <=> Heme A. Heme O + H2O + 2 Acceptor <=> Heme A + 2 Reduced acceptor (R07412, EC 1.17.99.9). Catalysed by heme a synthase: ctaA (IMCC3135_25210).
Hydroxyproline <=> L-1-Pyrroline-3-hydroxy-5-carboxylate. Hydroxyproline + NAD+ <=> L-1-Pyrroline-3-hydroxy-5-carboxylate + NADH + H+ (R03291, EC 1.5.1.2). Catalysed by pyrroline-5-carboxylate reductase: proC.
Hydroxyproline <=> L-1-Pyrroline-3-hydroxy-5-carboxylate. Hydroxyproline + NADP+ <=> L-1-Pyrroline-3-hydroxy-5-carboxylate + NADPH + H+ (R03293, EC 1.5.1.2). Catalysed by pyrroline-5-carboxylate reductase: proC.
alpha-D-Ribose 1-phosphate <=> D-Ribose 5-phosphate (R01057, EC 5.4.2.2). Catalysed by phosphoglucomutase: pgm; phosphomannomutase / phosphoglucomutase: algC.
UMP <=> UTP. UTP + H2O <=> UMP + Diphosphate (R00662, EC 3.6.1.9, 3.6.1.-). Catalysed by nucleoside triphosphate diphosphatase: mazG; nucleoside triphosphate pyrophosphatase: yhdE.
UMP <=> Uridine. UMP + H2O <=> Uridine + Orthophosphate (R00963, EC 3.1.3.5). Catalysed by 5'-nucleotidase: nagD; 5'/3'-nucleotidase: surE; 5'-nucleotidase / UDP-sugar diphosphatase: yfkN_2.
UMP <=> Uracil. UMP + Diphosphate <=> Uracil + 5-Phospho-alpha-D-ribose 1-diphosphate (R00966, EC 2.4.2.9). Catalysed by uracil phosphoribosyltransferase: upp (IMCC3135_26725); pyrimidine operon attenuation protein / uracil phosphoribosyltransferase: pyrR (IMCC3135_06070).
Riboflavin <=> FMN. FMN + H2O <=> Riboflavin + Orthophosphate (R00548, EC 3.1.3.102). Catalysed by FMN hydrolase / 5-amino-6-(5-phospho-D-ribitylamino)uracil phosphatase: yigB.
Thiamin diphosphate <=> Thiamin monophosphate. Thiamin diphosphate + H2O <=> Thiamin monophosphate + Orthophosphate (R00615, EC 3.6.1.-). Catalysed by ribosome biogenesis GTPase / thiamine phosphate phosphatase: rsgA.
Thiamin diphosphate <=> Thiamin triphosphate. Thiamin diphosphate + ADP <=> Thiamin triphosphate + AMP (R11319, EC 2.7.4.3). Catalysed by adenylate kinase: adk.
Inositol 1-phosphate <=> myo-Inositol. Inositol 1-phosphate + H2O <=> myo-Inositol + Orthophosphate (R01185, EC 3.1.3.25). Catalysed by myo-inositol-1(or 4)-monophosphatase: suhB_1, suhB_2, suhB_3.
myo-Inositol <=> 2,4,6/3,5-Pentahydroxycyclohexanone. myo-Inositol + NAD+ <=> 2,4,6/3,5-Pentahydroxycyclohexanone + NADH + H+ (R01183, EC 1.1.1.18). Catalysed by myo-inositol 2-dehydrogenase / D-chiro-inositol 1-dehydrogenase: idhA_1 (IMCC3135_06330), idhA_2 (IMCC3135_16520).
2,4,6/3,5-Pentahydroxycyclohexanone <=> 3D-3,5/4-Trihydroxycyclohexane-1,2-dione. 2,4,6/3,5-Pentahydroxycyclohexanone <=> 3D-3,5/4-Trihydroxycyclohexane-1,2-dione + H2O (R02782, EC 4.2.1.44). Catalysed by inosose dehydratase: iolE_1 (IMCC3135_16510), iolE_2 (IMCC3135_21450).
3D-3,5/4-Trihydroxycyclohexane-1,2-dione <=> 5-Deoxy-D-glucuronate. 3D-3,5/4-Trihydroxycyclohexane-1,2-dione + H2O <=> 5-Deoxy-D-glucuronate (R08603, EC 3.7.1.22). Catalysed by 3D-(3,5/4)-trihydroxycyclohexane-1,2-dione acylhydrolase (decyclizing): iolD (IMCC3135_21445).
5-Deoxy-D-glucuronate <=> 2-Deoxy-5-keto-D-gluconic acid (R08503, EC 5.3.1.30). Catalysed by 5-deoxy-glucuronate isomerase: iolB_1 (IMCC3135_16505), iolB_2 (IMCC3135_21435).
Menaquinone <=> Menaquinol. Menaquinone + H+ + NADH <=> Menaquinol + NAD+ (R02964, EC 1.6.5.2). Catalysed by NAD(P)H dehydrogenase (quinone): ywrO_1 (IMCC3135_07300); NAD(P)H dehydrogenase (quinone): qorB_1 (IMCC3135_16625), qorB_2 (IMCC3135_23735).
4-Hydroxybenzoate <=> 3,4-Dihydroxybenzoate. 4-Hydroxybenzoate + Oxygen + NADPH + H+ <=> 3,4-Dihydroxybenzoate + NADP+ + H2O (R01298, EC 1.14.13.2). Catalysed by p-hydroxybenzoate 3-monooxygenase: pobA (IMCC3135_15590).
2-Polyprenyl-6-methoxyphenol <=> 2-Polyprenyl-6-methoxy-1,4-benzoquinone. 2-Polyprenyl-6-methoxyphenol + Oxygen <=> 2-Polyprenyl-6-methoxy-1,4-benzoquinone + H2O (R08773, EC 1.14.13.-). Catalysed by 2-octaprenyl-6-methoxyphenol hydroxylase: ubiH.
2-Polyprenyl-6-methoxy-1,4-benzoquinone <=> 2-Polyprenyl-3-methyl-6-methoxy-1,4-benzoquinone. 2-Polyprenyl-6-methoxy-1,4-benzoquinone + S-Adenosyl-L-methionine <=> 2-Polyprenyl-3-methyl-6-methoxy-1,4-benzoquinone + S-Adenosyl-L-homocysteine (R08774). Catalysed by demethylmenaquinone methyltransferase / 2-methoxy-6-polyprenyl-1,4-benzoquinol methylase: ubiE_1.
2-Polyprenyl-3-methyl-6-methoxy-1,4-benzoquinone <=> 2-Polyprenyl-3-methyl-5-hydroxy-6-methoxy-1,4-benzoquinone. 2-Polyprenyl-3-methyl-6-methoxy-1,4-benzoquinone + Reduced acceptor + Oxygen <=> 2-Polyprenyl-3-methyl-5-hydroxy-6-methoxy-1,4-benzoquinone + Acceptor + H2O (R08775, EC 1.14.13.-). Catalysed by 3-demethoxyubiquinol 3-hydroxylase: ubiI.
Links Ubiquinol and Ubiquinone. 2 Ubiquinol + Oxygen + 4 H+ <=> 2 Ubiquinone + 2 H2O + 4 H+ (R11325, EC 7.1.1.7). Catalysed by cytochrome bd ubiquinol oxidase subunit I: cydA (IMCC3135_25870); cytochrome bd ubiquinol oxidase subunit II: appB (IMCC3135_25875).
Links Ubiquinol and Ubiquinone. 2 Ubiquinol + Oxygen + 8 H+ <=> 2 Ubiquinone + 2 H2O + 8 H+ (R11335, EC 7.1.1.3). Catalysed by cytochrome o ubiquinol oxidase subunit II: cyoA (IMCC3135_28190); cytochrome o ubiquinol oxidase subunit I: cyoB (IMCC3135_28185).
meso-2,6-Diaminoheptanedioate <=> UDP-N-acetylmuramoyl-L-alanyl-gamma-D-glutamyl-meso-2,6-diaminopimelate. ATP + UDP-N-acetylmuramoyl-L-alanyl-D-glutamate + meso-2,6-Diaminoheptanedioate <=> ADP + Orthophosphate + UDP-N-acetylmuramoyl-L-alanyl-gamma-D-glutamyl-meso-2,6-diaminopimelate (R02788, EC 6.3.2.13). Catalysed by UDP-N-acetylmuramoyl-L-alanyl-D-glutamate--2,6-diaminopimelate ligase: murE (IMCC3135_29205).
UDP-N-acetylmuramoyl-L-alanyl-gamma-D-glutamyl-meso-2,6-diaminopimelate <=> UDP-N-acetylmuramoyl-L-alanyl-D-glutamyl-6-carboxy-L-lysyl-D-alanyl-D-alanine. ATP + UDP-N-acetylmuramoyl-L-alanyl-gamma-D-glutamyl-meso-2,6-diaminopimelate + D-Alanyl-D-alanine <=> ADP + Orthophosphate + UDP-N-acetylmuramoyl-L-alanyl-D-glutamyl-6-carboxy-L-lysyl-D-alanyl-D-alanine (R04617, EC 6.3.2.10). Catalysed by UDP-N-acetylmuramoyl-tripeptide--D-alanyl-D-alanine ligase: murF (IMCC3135_29200).
UDP-N-acetylmuramoyl-L-alanyl-D-glutamyl-6-carboxy-L-lysyl-D-alanyl-D-alanine <=> Undecaprenyl-diphospho-N-acetylmuramoyl-L-alanyl-D-glutamyl-meso-2,6-diaminopimeloyl-D-alanyl-D-alanine. UDP-N-acetylmuramoyl-L-alanyl-D-glutamyl-6-carboxy-L-lysyl-D-alanyl-D-alanine + di-trans,poly-cis-Undecaprenyl phosphate <=> UMP + Undecaprenyl-diphospho-N-acetylmuramoyl-L-alanyl-D-glutamyl-meso-2,6-diaminopimeloyl-D-alanyl-D-alanine (R05630, EC 2.7.8.13). Catalysed by phospho-N-acetylmuramoyl-pentapeptide-transferase: mraY (IMCC3135_29195).
Undecaprenyl-diphospho-N-acetylmuramoyl-L-alanyl-D-glutamyl-meso-2,6-diaminopimeloyl-D-alanyl-D-alanine <=> Undecaprenyl-diphospho-N-acetylmuramoyl-(N-acetylglucosamine)-L-alanyl-D-glutamyl-meso-2,6-diaminopimeloyl-D-alanyl-D-alanine. Undecaprenyl-diphospho-N-acetylmuramoyl-L-alanyl-D-glutamyl-meso-2,6-diaminopimeloyl-D-alanyl-D-alanine + UDP-N-acetyl-alpha-D-glucosamine <=> Undecaprenyl-diphospho-N-acetylmuramoyl-(N-acetylglucosamine)-L-alanyl-D-glutamyl-meso-2,6-diaminopimeloyl-D-alanyl-D-alanine + UDP (R05032, EC 2.4.1.227). Catalysed by UDP-N-acetylglucosamine--N-acetylmuramyl-(pentapeptide) pyrophosphoryl-undecaprenol N-acetylglucosamine transferase: murG_2 (IMCC3135_29180).
UDP-glucose <=> D-Glucose 1-phosphate. UDP-glucose + H2O <=> UMP + D-Glucose 1-phosphate (R00287, EC 3.6.1.9). Catalysed by nucleoside triphosphate diphosphatase: mazG.
Sucrose <=> D-Glucose + D-Fructose. Sucrose + H2O <=> D-Fructose + D-Glucose (R00801, EC 3.2.1.20). Catalysed by alpha-glucosidase: malL (IMCC3135_05040).
Sucrose <=> D-Fructose. Sucrose + Amylose <=> D-Fructose + Amylose (R01823, EC 2.4.1.4). Catalysed by amylosucrase: ams (IMCC3135_12780).
alpha,alpha-Trehalose <=> D-Glucose. alpha,alpha-Trehalose + H2O <=> 2 D-Glucose (R00010, EC 3.2.1.28). Catalysed by alpha,alpha-trehalase: treA (IMCC3135_17425).
Cellobiose <=> D-Glucose. Cellobiose + H2O <=> 2 D-Glucose (R00306, EC 3.2.1.21). Catalysed by beta-glucosidase: bglA.
Cellodextrin <=> Cellobiose. Cellodextrin + (n-2) H2O <=> (n-2) D-Glucose + Cellobiose (R02887, EC 3.2.1.21). Catalysed by beta-glucosidase: bglA.
beta-D-Glucoside <=> D-Glucose. beta-D-Glucoside + H2O <=> D-Glucose + ROH (R03527, EC 3.2.1.21). Catalysed by beta-glucosidase: bglA.
D-Glucuronolactone <=> D-Glucarate. D-Glucuronolactone + NAD+ + 2 H2O <=> D-Glucarate + NADH + H+ (R02957, EC 1.2.1.3). Catalysed by aldehyde dehydrogenase (NAD+): betB_3.
2,5-Dioxopentanoate <=> 2-Oxoglutarate. 2,5-Dioxopentanoate + NAD+ + H2O <=> 2-Oxoglutarate + NADH + H+ (R11768, EC 1.2.1.-). Catalysed by alpha-ketoglutaric semialdehyde dehydrogenase: aldHT (IMCC3135_02460).
O-Succinyl-L-homoserine <=> 2-Oxobutanoate. O-Succinyl-L-homoserine + H2O <=> 2-Oxobutanoate + Succinate + Ammonia (R00999, EC 2.5.1.48). Catalysed by cystathionine gamma-synthase: mgl_1, metC_2.
O-Succinyl-L-homoserine <=> L-Homocysteine. O-Succinyl-L-homoserine + Hydrogen sulfide <=> L-Homocysteine + Succinate (R01288, EC 2.5.1.48, 2.5.1.-). Catalysed by cystathionine gamma-synthase: mgl_1, metC_2; O-succinylhomoserine sulfhydrylase: metZ (IMCC3135_26340).
Indole-3-acetaldehyde <=> Indole-3-acetate. Indole-3-acetaldehyde + NAD+ + H2O <=> Indole-3-acetate + NADH + H+ (R02678, EC 1.2.1.3). Catalysed by aldehyde dehydrogenase (NAD+): betB_3.
(Indol-3-yl)acetamide <=> Indole-3-acetate. (Indol-3-yl)acetamide + H2O <=> Indole-3-acetate + Ammonia (R03096, EC 3.5.1.4, 3.5.1.-). Catalysed by amidase: amiB2; indoleacetamide hydrolase: mdlY (IMCC3135_16590).
(Indol-3-yl)acetamide <=> 3-Indoleacetonitrile. (Indol-3-yl)acetamide <=> 3-Indoleacetonitrile + H2O (R04020, EC 4.2.1.84). Catalysed by nitrile hydratase subunit alpha: IMCC3135_04615; nitrile hydratase subunit beta: IMCC3135_04610.
3-Indoleacetonitrile <=> Indole-3-acetate. 3-Indoleacetonitrile + 2 H2O <=> Indole-3-acetate + Ammonia (R03093, EC 3.5.5.1). Catalysed by nitrilase: IMCC3135_05125, nitA.
4-Hydroxybenzoyl-CoA <=> 4-Hydroxybenzoate. 4-Hydroxybenzoyl-CoA + H2O <=> 4-Hydroxybenzoate + CoA (R01301, EC 3.1.2.23). Catalysed by 4-hydroxybenzoyl-CoA thioesterase: IMCC3135_14660.
Phenylacetyl-CoA <=> Phenylacetic acid. Phenylacetyl-CoA + H2O <=> Phenylacetic acid + CoA (R09840, EC 3.1.2.-). Catalysed by acyl-CoA thioesterase: paaI (IMCC3135_33980).
3-Oxoadipyl-CoA <=> 3-Oxoadipate. Succinyl-CoA + 3-Oxoadipate <=> Succinate + 3-Oxoadipyl-CoA (R02990, EC 2.8.3.6). Catalysed by 3-oxoadipate CoA-transferase, alpha subunit: pcaI (IMCC3135_15910); 3-oxoadipate CoA-transferase, beta subunit: pcaJ (IMCC3135_15915).
3,4-Dihydroxyphenylacetaldehyde <=> 3,4-Dihydroxyphenylacetate. 3,4-Dihydroxyphenylacetaldehyde + NAD+ + H2O <=> 3,4-Dihydroxyphenylacetate + NADH + H+ (R03300, EC 1.2.1.39). Catalysed by phenylacetaldehyde dehydrogenase: feaB_1.
L-Formylkynurenine <=> Formylanthranilate. L-Formylkynurenine + H2O <=> Formylanthranilate + L-Alanine (R03936, EC 3.7.1.3). Catalysed by kynureninase: kynU.
Anthranilate <=> L-Kynurenine. L-Kynurenine + H2O <=> Anthranilate + L-Alanine (R00987, EC 3.7.1.3). Catalysed by kynureninase: kynU.
3-Hydroxyanthranilate <=> Cinnavalininate. 2 3-Hydroxyanthranilate + 4 Oxygen <=> Cinnavalininate + 2 Superoxide + 2 Hydrogen peroxide + 2 H+ (R02670, EC 1.11.1.21, 1.11.1.6). Catalysed by catalase: katA; catalase-peroxidase: katG.
Nicotinate D-ribonucleotide <=> Nicotinate. Nicotinate D-ribonucleotide + Diphosphate + ADP + Orthophosphate <=> Nicotinate + 5-Phospho-alpha-D-ribose 1-diphosphate + ATP + H2O + H+ (R01724, EC 6.3.4.21). Catalysed by nicotinate phosphoribosyltransferase: pncB (IMCC3135_05670).
Nicotinate D-ribonucleotide <=> Deamino-NAD+. Deamino-NAD+ + H2O <=> AMP + Nicotinate D-ribonucleotide (R03004, EC 3.6.1.22, 3.6.1.9). Catalysed by NAD+ diphosphatase: nudC (IMCC3135_32450); nucleoside triphosphate diphosphatase: mazG.
Nicotinate D-ribonucleotide <=> Nicotinate D-ribonucleoside. Nicotinate D-ribonucleotide + H2O <=> Nicotinate D-ribonucleoside + Orthophosphate (R03346, EC 3.1.3.5). Catalysed by 5'-nucleotidase: nagD; 5'/3'-nucleotidase: surE; 5'-nucleotidase / UDP-sugar diphosphatase: yfkN_2.
NAD+ <=> NADP+. ATP + NAD+ <=> ADP + NADP+ (R00104, EC 2.7.1.23). Catalysed by NAD+ kinase: nadK (IMCC3135_11870).
NAD+ <=> Nicotinamide. NAD+ + Histone N6-acetyl-L-lysine + H2O <=> Nicotinamide + Histone-L-lysine + O-Acetyl-ADP-ribose + H+ (R10633, EC 2.3.1.286). Catalysed by NAD-dependent protein deacetylase/lipoamidase: cobB_3 (IMCC3135_30525).
NAD+ <=> Nicotinamide. NAD+ + Protein N6-acetyl-L-lysine + H2O <=> Nicotinamide + Protein lysine + O-Acetyl-ADP-ribose + H+ (R10634, EC 2.3.1.286). Catalysed by NAD-dependent protein deacetylase/lipoamidase: cobB_3.
NAD+ <=> NADP+. NADPH + NAD+ + H+ <=> NADP+ + NADH + H+ (R13176, EC 7.1.1.1). Catalysed by proton-translocating NAD(P)+ transhydrogenase subunit alpha: pntAA (IMCC3135_01450), pntA_1 (IMCC3135_01455), pntA_2 (IMCC3135_12335); proton-translocating NAD(P)+ transhydrogenase subunit beta: pntB_1 (IMCC3135_01460), pntB_2 (IMCC3135_12340).
dGDP <=> dGTP. dGTP + Pyruvate <=> dGDP + Phosphoenolpyruvate (R01858, EC 2.7.1.40). Catalysed by pyruvate kinase: ttuE.
dGDP <=> dGMP. ATP + dGMP <=> ADP + dGDP (R02090, EC 2.7.4.8). Catalysed by guanylate kinase: gmk.
dCDP <=> dCMP. ATP + dCMP <=> ADP + dCDP (R01665, EC 2.7.4.25). Catalysed by CMP/dCMP kinase: cmk.
L-Alanine <=> D-Alanine (R00401, EC 5.1.1.1). Catalysed by alanine racemase: alr (IMCC3135_25000).
Formate <=> CO2. Formate + NAD+ <=> H+ + CO2 + NADH (R00519, EC 1.17.1.9). Catalysed by formate dehydrogenase iron-sulfur subunit: fdhB1 (IMCC3135_25245); formate dehydrogenase subunit gamma: fdnI (IMCC3135_25240); formate dehydrogenase beta subunit: nqo1 (IMCC3135_03585).
L-Citrulline <=> L-Arginine. L-Arginine + H2O <=> L-Citrulline + Ammonia (R00552, EC 3.5.3.6). Catalysed by arginine deiminase: arcA_1 (IMCC3135_10915).
4-Guanidinobutanamide <=> 4-Guanidinobutanoate. 4-Guanidinobutanamide + H2O <=> 4-Guanidinobutanoate + Ammonia (R03180, EC 3.5.1.4). Catalysed by amidase: amiB2.
4-Guanidinobutanoate <=> 4-Aminobutanoate. 4-Guanidinobutanoate + H2O <=> 4-Aminobutanoate + Urea (R01990, EC 3.5.3.7). Catalysed by guanidinobutyrase: gbuA_4 (IMCC3135_19630).
L-Arginine <=> D-Arginine (R00567, EC 5.1.1.10). Catalysed by amino-acid racemase: IMCC3135_19175.
D-Arginine <=> 5-Guanidino-2-oxopentanoate. D-Arginine + 2-Oxo acid <=> 5-Guanidino-2-oxopentanoate + D-Amino acid (R02924, EC 2.6.1.21). Catalysed by D-alanine transaminase: dat.
L-Arginine <=> 5-Guanidino-2-oxopentanoate. L-Arginine + Pyruvate <=> 5-Guanidino-2-oxopentanoate + L-Alanine (R08197, EC 2.6.1.84). Catalysed by arginine:pyruvate transaminase: aruH_1 (IMCC3135_11970).
Indole <=> L-Tryptophan. L-Serine + Indole <=> L-Tryptophan + H2O (R00674, EC 4.2.1.20). Catalysed by tryptophan synthase alpha chain: trpA; tryptophan synthase beta chain: trpB.
Pyridoxal phosphate <=> Pyridoxamine phosphate. Pyridoxamine phosphate + H2O + Oxygen <=> Pyridoxal phosphate + Ammonia + Hydrogen peroxide (R00277, EC 1.4.3.5). Catalysed by pyridoxamine 5'-phosphate oxidase: pdxH.
Pyridoxamine phosphate <=> Pyridoxamine. ATP + Pyridoxamine <=> ADP + Pyridoxamine phosphate (R02493, EC 2.7.1.35). Catalysed by pyridoxine kinase: pdxK.
D-Gluconic acid <=> D-Glucono-1,5-lactone. D-Glucono-1,5-lactone + H2O <=> D-Gluconic acid (R01519, EC 3.1.1.17). Catalysed by gluconolactonase: gnl_1, gnl_2, gnl_3.
D-Glucono-1,5-lactone <=> beta-D-Glucose. beta-D-Glucose + NAD+ <=> D-Glucono-1,5-lactone + NADH + H+ (R01520, EC 1.1.1.47). Catalysed by glucose 1-dehydrogenase: gdhIV (IMCC3135_23195).
D-Glucono-1,5-lactone <=> beta-D-Glucose. beta-D-Glucose + NADP+ <=> D-Glucono-1,5-lactone + NADPH + H+ (R01521, EC 1.1.1.47). Catalysed by glucose 1-dehydrogenase: gdhIV.
D-Glucono-1,5-lactone <=> D-Glucose. D-Glucose + Ubiquinone <=> D-Glucono-1,5-lactone + Ubiquinol (R06620, EC 1.1.5.2). Catalysed by quinoprotein glucose dehydrogenase: gcd (IMCC3135_28435).
D-Gluconic acid <=> 6-Phospho-D-gluconate. ATP + D-Gluconic acid <=> ADP + 6-Phospho-D-gluconate (R01737, EC 2.7.1.12). Catalysed by gluconokinase: gntK (IMCC3135_00790).
2-Dehydro-3-deoxy-D-gluconate <=> (4S)-4,6-Dihydroxy-2,5-dioxohexanoate. 2-Dehydro-3-deoxy-D-gluconate + NAD+ <=> (4S)-4,6-Dihydroxy-2,5-dioxohexanoate + NADH + H+ (R01542, EC 1.1.1.127). Catalysed by 2-dehydro-3-deoxy-D-gluconate 5-dehydrogenase: kduD_1 (IMCC3135_20270).
O-Phospho-L-serine <=> L-Cysteine. O-Phospho-L-serine + Hydrogen sulfide <=> L-Cysteine + Orthophosphate (R07274, EC 2.5.1.47). Catalysed by cysteine synthase: dcsD.
Thiamine <=> 5-(2-Hydroxyethyl)-4-methylthiazole + 4-Amino-5-hydroxymethyl-2-methylpyrimidine. Thiamine + H2O <=> 4-Amino-5-hydroxymethyl-2-methylpyrimidine + 5-(2-Hydroxyethyl)-4-methylthiazole + H+ (R02133, EC 3.5.99.2). Catalysed by thiaminase (transcriptional activator TenA): tenA_1 (IMCC3135_03725), tenA_2 (IMCC3135_19885).
4-Amino-5-aminomethyl-2-methylpyrimidine <=> 4-Amino-5-hydroxymethyl-2-methylpyrimidine. 4-Amino-5-aminomethyl-2-methylpyrimidine + H2O <=> 4-Amino-5-hydroxymethyl-2-methylpyrimidine + Ammonia (R09993, EC 3.5.99.2). Catalysed by thiaminase (transcriptional activator TenA): tenA_1, tenA_2.
Tryptamine <=> Indole-3-acetaldehyde. Tryptamine + H2O + Oxygen <=> Indole-3-acetaldehyde + Ammonia + Hydrogen peroxide (R02173, EC 1.4.3.4). Catalysed by monoamine oxidase: aofH.
Thymidine <=> dTMP. ATP + Thymidine <=> ADP + dTMP (R01567, EC 2.7.1.21). Catalysed by thymidine kinase: tdk (IMCC3135_05905).
dTTP <=> dTMP. dTTP + H2O <=> dTMP + Diphosphate (R11323, EC 3.6.1.9, 3.6.1.-). Catalysed by nucleoside triphosphate diphosphatase: mazG; nucleoside triphosphate pyrophosphatase: yhdE.
Thymidine <=> dTMP. dTMP + H2O <=> Thymidine + Orthophosphate (R01569, EC 3.1.3.5). Catalysed by 5'-nucleotidase: nagD; 5'/3'-nucleotidase: surE; 5'-nucleotidase / UDP-sugar diphosphatase: yfkN_2.
Pimeloyl-CoA <=> 6-Carboxyhex-2-enoyl-CoA. Pimeloyl-CoA + NAD+ <=> 6-Carboxyhex-2-enoyl-CoA + NADH + H+ (R05311, EC 1.3.1.62). Catalysed by pimeloyl-CoA dehydrogenase large subunit: mmgC_1 (IMCC3135_15275).
3-Hydroxypimeloyl-CoA <=> 3-Oxopimeloyl-CoA. 3-Hydroxypimeloyl-CoA + NAD+ <=> 3-Oxopimeloyl-CoA + NADH + H+ (R05305, EC 1.1.1.35). Catalysed by 3-hydroxyacyl-CoA dehydrogenase / enoyl-CoA hydratase / 3-hydroxybutyryl-CoA epimerase: fadJ_1, fadJ_2; 3-hydroxyacyl-CoA dehydrogenase / enoyl-CoA hydratase / 3-hydroxybutyryl-CoA epimerase / enoyl-CoA isomerase: fadB_2; 3-hydroxyacyl-CoA dehydrogenase: fadN, fadB_1, fadB_3.
3-Oxopimeloyl-CoA <=> Glutaryl-CoA. 3-Oxopimeloyl-CoA + CoA <=> Glutaryl-CoA + Acetyl-CoA (R05586, EC 2.3.1.16). Catalysed by acetyl-CoA acyltransferase: fadA_1, fadA_3.

This pathway is Metabolic pathways - Granulosicoccus antarcticus.
KEGG pathway gai01100
